Phosphatidylcholine Biosynthesis PC(16:0/18:3(9Z,12Z,15Z)) (SMP0014313, PW015184)

Organism: Homo sapiens
Category: Metabolite Pathway / Metabolic

Summary:
Phosphatidylcholines (PC) are a class of phospholipids that incorporate a phosphocholine headgroup into a diacylglycerol backbone. They are the most abundant phospholipid in eukaryotic cell membranes and has both structural and signalling roles. In eukaryotes, there exist two phosphatidylcholine biosynthesis pathways: the Kennedy pathway and the methylation pathway. The Kennedy pathway begins with the direct phosphorylation of free choline into phosphocholine followed by conversion into CDP-choline and subsequently phosphatidylcholine. It is the major synthesis route in animals. The methylation pathway involves the 3 successive methylations of phosphatidylethanolamine to form phosphatidylcholine. The first reaction of the Kennedy pathway involves the cytosol-localized enzyme choline/ethanolamine kinase catalyzing the conversion of choline into phosphocholine. Second, choline-phosphate cytidylyltransferase, localized to the endoplasmic reticulum membrane, catalyzes the conversion of phosphocholine to CDP-choline. Last, choline/ethanolaminephosphotransferase catalyzes phosphatidylcholine biosynthesis from CDP-choline. It requires either magnesium or manganese ions as cofactors. A parallel Kennedy pathway forms phosphatidylethanolamine from ethanolamine - the only difference being a different enzyme, ethanolamine-phosphate cytidylyltransferase, catalyzing the second step. Phosphatidylethanolamine is also synthesized from phosphatidylserine in the mitochondrial membrane by phosphatidylserine decarboxylase. Phosphatidylethanolamine funnels into the methylation pathway in which phosphatidylethanolamine N-methyltransferase (PEMT) then catalyzes three sequential N-methylation steps to convert phosphatidylethanolamine to phosphatidylcholine. PEMT uses S-adenosyl-L-methionine as a methyl donor.

Reactions and transport:
1. Ethanolamine + Adenosine triphosphate => Adenosine diphosphate + Hydrogen Ion + O-Phosphoethanolamine; catalyst: Choline kinase alpha (CHKA); EC 2.7.1.82
2. Cytidine triphosphate + O-Phosphoethanolamine => CDP-Ethanolamine + Pyrophosphate; catalyst: Ethanolamine-phosphate cytidylyltransferase (PCYT2); EC 2.7.7.14
3. DG(16:0/18:3(9Z,12Z,15Z)/0:0) + CDP-Ethanolamine => Cytidine monophosphate + PE(16:0/18:3(9Z,12Z,15Z)); catalyst: Choline/ethanolaminephosphotransferase 1 (CEPT1)
4. S-Adenosylmethionine + PE(16:0/18:3(9Z,12Z,15Z)) => S-Adenosylhomocysteine + PE-NMe(16:0/18:3(9Z,12Z,15Z)); catalyst: Phosphatidylethanolamine N-methyltransferase (PEMT)
5. PE-NMe(16:0/18:3(9Z,12Z,15Z)) + S-Adenosylmethionine => S-Adenosylhomocysteine + PE-NMe2(16:0/18:3(9Z,12Z,15Z)); catalyst: Phosphatidylethanolamine N-methyltransferase (PEMT); EC 2.1.1.71
6. PE-NMe2(16:0/18:3(9Z,12Z,15Z)) + S-Adenosylmethionine => S-Adenosylhomocysteine + PC(16:0/18:3(9Z,12Z,15Z)); catalyst: Phosphatidylethanolamine N-methyltransferase (PEMT); EC 2.1.1.71
7. Choline + Adenosine triphosphate => Adenosine diphosphate + Phosphorylcholine; catalyst: Choline kinase alpha (CHKA)
8. Cytidine triphosphate + Phosphorylcholine => CDP-Choline + Pyrophosphate; catalyst: Choline-phosphate cytidylyltransferase A (PCYT1A); EC 2.7.7.15
9. DG(16:0/18:3(9Z,12Z,15Z)/0:0) + CDP-Choline => Cytidine monophosphate + Hydrogen Ion + PC(16:0/18:3(9Z,12Z,15Z)); catalyst: Choline/ethanolaminephosphotransferase 1 (CEPT1)
10. PS(16:0/18:3(9Z,12Z,15Z)) => Carbon dioxide + PE(16:0/18:3(9Z,12Z,15Z)); catalyst: Phosphatidylserine decarboxylase proenzyme (PISD)

Proteins:
Phosphatidylethanolamine N-methyltransferase (PEMT, Q9UBM1); Phosphatidylserine decarboxylase proenzyme (PISD, Q9UG56); Ethanolamine-phosphate cytidylyltransferase (PCYT2, Q99447); Choline/ethanolaminephosphotransferase 1 (CEPT1, Q9Y6K0); Choline kinase alpha (CHKA, P35790); Choline-phosphate cytidylyltransferase A (PCYT1A, P49585)

Metabolites:
Adenosine diphosphate; Adenosine triphosphate; CDP-Choline; CDP-Ethanolamine; Carbon dioxide; Choline; Cytidine monophosphate; Cytidine triphosphate; DG(16:0/18:3(9Z,12Z,15Z)/0:0); Ethanolamine; Hydrogen Ion; O-Phosphoethanolamine; PC(16:0/18:3(9Z,12Z,15Z)); PE(16:0/18:3(9Z,12Z,15Z)); PE-NMe(16:0/18:3(9Z,12Z,15Z)); PE-NMe2(16:0/18:3(9Z,12Z,15Z)); PS(16:0/18:3(9Z,12Z,15Z)); Phosphorylcholine; Pyrophosphate; S-Adenosylhomocysteine; S-Adenosylmethionine

References:
PMID 19915674, PMID 22791820, PMID 10893425, PMID 24387990, PMID 24387991, PMID 7918629, PMID 9083101, PMID 14702039